Tropane, piperidine and pyridine alkaloid biosynthesis in Shewanella sediminis (strain HAW-EB3)
Subsystem of Path2Models BMID000000140205, a genome-scale metabolic model of Shewanella sediminis (strain HAW-EB3). It holds 5 reactions and 6 genes.
The model assigns no subsystems; reactions are grouped by the KEGG pathway of their KEGG reaction, so a group may be only a fragment of its pathway. Arrows are two-way because the pipeline did not curate directions.

1. L-Phenylalanine:2-oxoglutarate aminotransferase, EC 2.6.1.1, 2.6.1.24, 2.6.1.42, 2.6.1.5, 2.6.1.57, 2.6.1.58, 2.6.1.60, 2.6.1.7, 2.6.1.9
   2-oxoglutarate + L-phenylalanine <=> keto-phenylpyruvate + L-glutamate  (intracellular)
   Genes: Ssed_2225 or Ssed_2543 or Ssed_2301 or MetaCyc_GH7Q_2307_MONOMER or MetaCyc_GH7Q_2389_MONOMER

2. L-phenylalanine:pyruvate aminotransferase, EC 2.6.1.58
   pyruvate + L-phenylalanine <=> keto-phenylpyruvate + L-alanine zwitterion  (intracellular)
   Genes: Ssed_2225 or Ssed_2301 or Ssed_2543

3. L-Lysine:NAD+ 6-oxidoreductase (deaminating), EC 1.4.1.18
   H2O + L-lysinium(1+) + NAD(+) <=> H(+) + NADH(2-) + NH4(+) + allysine zwitterion  (intracellular)

4. (S)-2-Amino-6-oxohexanoate hydro-lyase (spontaneous), EC 1.4.1.18
   H(+) + H2O + L-1-piperideine-6-carboxylate <=> allysine zwitterion  (intracellular)

5. L-lysine carboxy-lyase (cadaverine-forming), EC 4.1.1.18
   H(+) + L-lysinium(1+) <=> CO(2) + cadaverine  (intracellular)
   Genes: MetaCyc_GH7Q_2515_MONOMER